Cholesterol biosynthesis 2 in Homo sapiens
Subsystem of blankName (saracardoso/Metabolic_Models), a genome-scale metabolic model of Homo sapiens. It holds 4 reactions and 3 genes.

1. MAR01533, EC 1.3.1.72
   5alpha-cholesta-7,24-dien-3beta-ol + H+ + NADPH => lathosterol + NADP+  (cytosol)
   Genes: DHCR24
   Evidence: PMID 7946524
   KEGG R05703; MetaNetX MNXR109773, MNXR96690 Closed in the default model.

2. MAR01557, EC 1.14.21.6
   H+ + lathosterol + NADH + O2 => 2 H2O + NAD+ + provitamin D3  (cytosol)
   Genes: SC5D
   Evidence: PMID 11731337, 7946524
   KEGG R07215; MetaNetX MNXR101245, MNXR110903

3. MAR01565, EC 1.3.1.21
   H+ + NADPH + provitamin D3 => cholesterol + NADP+  (cytosol)
   Genes: DHCR7
   Evidence: PMID 15670717, 7946524, 9465114
   KEGG R01456; MetaNetX MNXR107004, MNXR97384

4. MAR01558, EC 1.14.21.6
   H+ + lathosterol + NADPH + O2 => 2 H2O + NADP+ + provitamin D3  (cytosol)
   Genes: SC5D
   Evidence: PMID 11731337, 7946524
   KEGG R07215; MetaNetX MNXR101245, MNXR110903